# Protein export - Listeria monocytogenes WSLC1042 (serotype 4b)
KEGG pathway lmox03060
Organism: Listeria monocytogenes WSLC1042 (serotype 4b) (Prokaryotes > Bacteria > Bacilli > Listeria)
Projected from a reference pathway through KEGG orthologs, so not all of it need apply to this organism.
Class: Genetic Information Processing > Folding, sorting and degradation

Genes:
  AX24_11075: preprotein translocase subunit SecY [K03076]
  AX24_13935: preprotein translocase subunit SecE [K03073]
  AX24_10175: preprotein translocase subunit SecG [K03075]
  AX24_05140: preprotein translocase subunit SecD [K12257]
  AX24_05150: preprotein translocase subunit YajC [K03210]
  AX24_12470: OxaA-like protein precursor [K03217]
  AX24_04370: OxaA-like protein precursor [K03217]
  AX24_10485: preprotein translocase subunit SecA [K03070; EC 7.4.2.8]
  AX24_00195: preprotein translocase subunit SecA [K03070; EC 7.4.2.8]
  AX24_06765: signal recognition particle [K03106; EC 3.6.5.4]
  AX24_06775: cell division protein FtsY [K03110]
  AX24_09070: arsenic ABC transporter ATPase [K01551; EC 7.3.2.7, 7.3.-.-]
  AX24_09090: arsenic ABC transporter ATPase [K01551; EC 7.3.2.7, 7.3.-.-]
  AX24_03800: signal peptidase I [K03100; EC 3.4.21.89]
  AX24_03805: signal peptidase [K03100; EC 3.4.21.89]
  AX24_03810: signal peptidase [K03100; EC 3.4.21.89]
  AX24_06985: peptidase A8 [K03101; EC 3.4.23.36]
